Path2Models BMID000000140335: Terpenoid backbone biosynthesis
Organism: Prochlorococcus marinus (strain SARG / CCMP1375 / SS120)
17 reactions and 11 genes.
The model assigns no subsystems; reactions are grouped by the KEGG pathway of their KEGG reaction, so a group may be only a fragment of its pathway. Arrows are two-way because the pipeline did not curate directions.

1. 1-Deoxy-D-xylulose-5-phosphate pyruvate-lyase (carboxylating) (MNXR1819_i), EC 2.2.1.7
   H(+) + pyruvate + D-glyceraldehyde 3-phosphate ⇌ CO(2) + 1-deoxy-D-xylulose 5-phosphate(2-)  (intracellular)
   Genes: Pro0928

2. 1-Deoxy-D-xylulose-5-phosphate isomeroreductase (MNXR1818_i), EC 1.1.1.267
   H(+) + NADPH + 1-deoxy-D-xylulose 5-phosphate(2-) ⇌ 2-C-methyl-D-erythritol 4-phosphate(2-) + NADP(+)  (intracellular)
   Genes: Pro1236

3. CTP: 2-C-Methyl-D-erythritol 4-phosphate cytidylyltransferase (MNXR3483_i), EC 2.7.7.60
   H(+) + diphosphate(3-) + 4-CDP-2-C-methyl-D-erythritol(2-) ⇌ H(+) + 2-C-methyl-D-erythritol 4-phosphate(2-) + CTP(3-)  (intracellular)
   Genes: Pro0453

4. dimethyallyl diphosphate:NADP+ oxidoreductase (MNXR57608_i), EC 1.17.1.2
   Dimethylallyl diphosphate + H2O + NADP(+) ⇌ H(+) + NADPH + 1-hydroxy-2-methyl-2-(E)-butenyl 4-diphosphate  (intracellular)
   Genes: Pro0296

5. (E)-4-hydroxy-3-methylbut-2-en-1-yl-diphosphate:oxidized ferredoxin oxidoreductase (hydrating) (MNXR57061_i), EC 1.17.7.1
   H(+) + 2-C-methyl-D-erythritol 2,4-cyclic diphosphate(2-) + 2 reduced ferredoxin ⇌ 2 oxidized ferredoxin + H2O + 1-hydroxy-2-methyl-2-(E)-butenyl 4-diphosphate  (intracellular)
   Genes: Pro1015

6. R08210 (MNXR55241_i), EC 1.17.1.2
   Dimethylallyl diphosphate + H2O + NAD(+) ⇌ H(+) + NADH(2-) + 1-hydroxy-2-methyl-2-(E)-butenyl 4-diphosphate  (intracellular)
   Genes: Pro0296

7. isopentenyl-diphosphate:NAD(P)+ oxidoreductase (MNXR57060_i), EC 1.17.1.2
   H2O + NADP(+) + Isopentenyl diphosphate ⇌ H(+) + NADPH + 1-hydroxy-2-methyl-2-(E)-butenyl 4-diphosphate  (intracellular)
   Genes: Pro0296

8. isopentenyl-diphosphate:NAD+ oxidoreductase (MNXR55660_i), EC 1.17.1.2
   H2O + NAD(+) + Isopentenyl diphosphate ⇌ H(+) + NADH(2-) + 1-hydroxy-2-methyl-2-(E)-butenyl 4-diphosphate  (intracellular)
   Genes: Pro0296

9. geranylgeranyl reductase (MNXR56321_i), EC 1.3.1.83
   H(+) + Geranylgeranyl diphosphate + 3 NADPH ⇌ 3 NADP(+) + Phytyl diphosphate  (intracellular)
   Genes: Pro0832

10. ATP:4-(Cytidine 5'-diphospho)-2-C-methyl-D-erythritol 2-phosphotransferase (MNXR1102_i), EC 2.7.1.148
   H(+) + 4-CDP-2-C-methyl-D-erythritol 2-phosphate + ADP ⇌ 4-CDP-2-C-methyl-D-erythritol(2-) + ATP  (intracellular)
   Genes: Pro0764

11. 2-Phospho-4-(cytidine 5'-diphospho)-2-C-methyl-D-erythritol CMP-lyase (cyclizing) (MNXR3474_i), EC 4.6.1.12
   4-CDP-2-C-methyl-D-erythritol 2-phosphate ⇌ 2-C-methyl-D-erythritol 2,4-cyclic diphosphate(2-) + CMP  (intracellular)
   Genes: Pro1354

12. GPPSYN-RXN (MNXR55238_i), EC 2.5.1.1, 2.5.1.10, 2.5.1.29
   Dimethylallyl diphosphate + Isopentenyl diphosphate ⇌ Geranyl diphosphate + diphosphate(3-)  (intracellular)
   Genes: Pro1129

13. Geranyl-diphosphate:isopentenyl-diphosphate geranyltrans-transferase (MNXR55607_i), EC 2.5.1.1, 2.5.1.10, 2.5.1.29
   Geranyl diphosphate + Isopentenyl diphosphate ⇌ diphosphate(3-) + Farnesyl diphosphate  (intracellular)
   Genes: Pro1129

14. (2E,6E)-farnesyl-diphosphate:isopentenyl-diphosphate cistransferase (adding 8 isopentenyl units) (MNXR55990_i), EC 2.5.1.31
   Farnesyl diphosphate + 8 Isopentenyl diphosphate ⇌ 8 diphosphate(3-) + Undecaprenyl diphosphate  (intracellular)
   Genes: Pro1103

15. trans,trans-Farnesyl-diphosphate:isopentenyl-diphosphate farnesyltranstransferase (MNXR55435_i), EC 2.5.1.29
   Farnesyl diphosphate + Isopentenyl diphosphate ⇌ diphosphate(3-) + Geranylgeranyl diphosphate  (intracellular)
   Genes: Pro1129

16. geranylgeranyl-diphosphate:isopentenyl-diphosphate transtransferase (adding 5 isopentenyl units) (MNXR57408_i), EC 2.5.1.85
   H(+) + Geranylgeranyl diphosphate + 5 Isopentenyl diphosphate ⇌ 5 diphosphate(3-) + Solanesyl diphosphate  (intracellular)
   Genes: Pro1042

17. geranyl-diphosphate:isopentenyl-diphosphate transtransferase (adding 7 isopentenyl units) (MNXR57407_i), EC 2.5.1.84
   H(+) + Geranyl diphosphate + 7 Isopentenyl diphosphate ⇌ 7 diphosphate(3-) + Solanesyl diphosphate  (intracellular)
   Genes: Pro1042